AGORA 1.03 Eubacterium cylindroides T2-87: Pyrimidine catabolism
Organism: Eubacterium cylindroides T2-87
8 reactions and 3 genes.

1. DCMP Deaminase, EC 3.5.4.12
   dCMP + H2O + H+ <-> dUMP + Ammonium  (cytosol)
   Genes: g.3100.peg.1239

2. 5-Nucleotidase (dUMP), EC 3.1.3.5, 3.1.3.89
   dUMP + H2O -> Deoxyuridine + phosphate  (cytosol)

3. Deoxycytidine Deaminase, EC 3.5.4.5
   Deoxycytidine + H2O + H+ -> Deoxyuridine + Ammonium  (cytosol)
   Genes: g.3100.peg.119

4. DUTP Diphosphatase, EC 3.6.1.-, 3.6.1.23, 3.6.1.9
   dUTP + H2O -> dUMP + H+ + Diphosphate  (cytosol)
   Genes: g.3100.peg.351

5. 5-Nucleotidase (UMP), EC 3.1.3.5
   H2O + UMP -> phosphate + Uridine  (cytosol)

6. 5-Nucleotidase (CMP), EC 3.1.3.5, 3.1.3.91
   CMP + H2O -> Cytidine + phosphate  (cytosol)

7. Cytidine Deaminase, EC 3.5.4.5
   Cytidine + H2O + H+ -> Ammonium + Uridine  (cytosol)
   Genes: g.3100.peg.119

8. 5-Nucleotidase (dTMP), EC 3.1.3.35, 3.1.3.5, 3.1.3.89
   dTMP + H2O -> phosphate + Thymidine  (cytosol)